119857.297 (emmamglass/PATHGENN): Chlorocyclohexane and chlorobenzene degradation
Organism: Francisella tularensis subsp. holarctica
10 reactions and 5 genes.
The model file names no subsystems; reactions are grouped by the subsystem or pathway that their identifiers have in BiGG, VMH, KEGG or MetaCyc, so a group may be only a fragment of its pathway.
Identifiers like gms:SOIL9_38760 are KEGG genes, often of other species, which seem to stand in for this genome's matching genes.

1. rxn03691 (rxn03691_c), EC 5.5.1.1
   3-Chloro-cis,cis-muconate + H+ ⇌ Protoanemonin + Cl- + CO2  (cytosol)
   Genes: gms:SOIL9_38760 or rgi:RGI145_20855

2. LINB2-RXN (rxn20041_c), EC 3.8.1.5
   2,4,5-Trichloro-2,5-cyclohexadiene-1-ol + H2O ⇌ 2,5-Dichloro-2,5-cyclohexadiene-1,4-diol + H+ + Cl-  (cytosol)
   Genes: dia:Dtpsy_1592

3. 1,3,4,6-Tetrachloro-1,4-cyclohexadiene chlorohydrolase (rxn20040_c), EC 3.8.1.5
   1,3,4,6-Tetrachloro-1,4-cyclohexadiene + H2O ⇌ H+ + Cl- + 2,4,5-Trichloro-2,5-cyclohexadiene-1-ol  (cytosol)
   Genes: dia:Dtpsy_1592

4. beta-hexachlorocyclohexane halidohydrolase (rxn07484_c), EC 3.8.1.5
   beta-BHC + H2O ⇌ beta-2,3,4,5,6-Pentachlorocyclohexanol + H+ + Cl-  (cytosol)
   Genes: dia:Dtpsy_1592

5. beta-2,3,4,5,6-Pentachlorocyclohexanol halidohydrolase (rxn07485_c), EC 3.8.1.5
   H2O + beta-2,3,4,5,6-Pentachlorocyclohexanol ⇌ beta-2,3,5,6-Tetrachloro-1,4-cyclohexanediol + H+ + Cl-  (cytosol)
   Genes: dia:Dtpsy_1592

6. Protoanemonin lactonohydrolase (rxn03800_c), EC 3.1.1.45
   H2O + Protoanemonin ⇌ cis-Acetylacrylate + H+  (cytosol)
   Genes: aba:Acid345_2787 or xba:C7S18_18470

7. 4-carboxymethylenebut-2-en-4-olide lactonohydrolase (rxn38509_c), EC 3.1.1.45
   trans-4-Carboxymethylenebut-2-en-4-olide + H2O ⇌ Maleylacetate + H+  (cytosol)
   Genes: aba:Acid345_2787 or xba:C7S18_18470

8. 4-Carboxymethylenebut-2-en-4-olide lactonohydrolase (rxn38059_c), EC 3.1.1.45
   4-Carboxymethylenebut-2-en-4-olide + H2O ⇌ H+ + Maleylacetate  (cytosol)
   Genes: aba:Acid345_2787 or xba:C7S18_18470

9. 4-carboxymethylenebut-2-en-4-olide lactonohydrolase (rxn04650_c), EC 3.1.1.45
   2,5-Dichloro-carboxymethylenebut-2-en-4-olide + H2O → 2,5-Dichloro-4-oxohex-2-enedioate + H+  (cytosol)
   Genes: aba:Acid345_2787 or xba:C7S18_18470

10. 2,3,5-trichlorodienelactone lactonohydrolase (rxn15998_c), EC 3.1.1.45
   2,3,5-Trichlorodienelactone + H2O → 2,3,5-Trichloromaleylacetate + H+  (cytosol)
   Genes: aba:Acid345_2787 or xba:C7S18_18470